A KEGG organism pathway
Organism: Bacillus thuringiensis HD-789 (Prokaryotes > Bacteria > Bacilli > Bacillus) (part 1 of 2)
Projected from a reference pathway through KEGG orthologs, so not all of it need apply to this organism.

Reaction sequence 1:
1. Malonyl-[acyl-carrier protein] => Malonyl-[acp] methyl ester. S-Adenosyl-L-methionine + Malonyl-[acyl-carrier protein] <=> S-Adenosyl-L-homocysteine + Malonyl-[acp] methyl ester (R09543, EC 2.1.1.197). Catalysed by malonyl-CoA O-methyltransferase: BTF1_18900.
2. Malonyl-[acp] methyl ester => 3-Ketoglutaryl-[acp] methyl ester. Malonyl-[acp] methyl ester + Malonyl-[acyl-carrier protein] <=> 3-Ketoglutaryl-[acp] methyl ester + CO2 + Acyl-carrier protein (R10115, EC 2.3.1.179). Catalysed by 3-oxoacyl-[acyl-carrier-protein] synthase II: BTF1_03615.
3. 3-Ketoglutaryl-[acp] methyl ester => 3-Hydroxyglutaryl-[acp] methyl ester. 3-Ketoglutaryl-[acp] methyl ester + NADPH + H+ <=> 3-Hydroxyglutaryl-[acp] methyl ester + NADP+ (R10116, EC 1.1.1.100). Catalysed by 3-oxoacyl-[acyl-carrier protein] reductase: BTF1_09640, BTF1_13400, BTF1_14045, fabG (BTF1_15530), fabG (BTF1_16980), fabG (BTF1_17545), fabG (BTF1_21665), BTF1_26845.
4. 3-Hydroxyglutaryl-[acp] methyl ester => Enoylglutaryl-[acp] methyl ester. 3-Hydroxyglutaryl-[acp] methyl ester <=> Enoylglutaryl-[acp] methyl ester + H2O (R10117, EC 4.2.1.59). Catalysed by 3-hydroxyacyl-[acyl-carrier-protein] dehydratase: BTF1_12025, fabZ (BTF1_24770).
5. Enoylglutaryl-[acp] methyl ester => Glutaryl-[acp] methyl ester. Enoylglutaryl-[acp] methyl ester + NADPH + H+ <=> Glutaryl-[acp] methyl ester + NADP+ (R10118, EC 1.3.1.10). Catalysed by enoyl-[acyl-carrier protein] reductase I: BTF1_03830.
6. Glutaryl-[acp] methyl ester => 3-Ketopimeloyl-[acp] methyl ester. Glutaryl-[acp] methyl ester + Malonyl-[acyl-carrier protein] <=> 3-Ketopimeloyl-[acp] methyl ester + CO2 + Acyl-carrier protein (R10119, EC 2.3.1.179). Catalysed by 3-oxoacyl-[acyl-carrier-protein] synthase II: BTF1_03615.
7. 3-Ketopimeloyl-[acp] methyl ester => 3-Hydroxypimeloyl-[acp] methyl ester. 3-Ketopimeloyl-[acp] methyl ester + NADPH + H+ <=> 3-Hydroxypimeloyl-[acp] methyl ester + NADP+ (R10120, EC 1.1.1.100). Catalysed by 3-oxoacyl-[acyl-carrier protein] reductase: BTF1_09640, BTF1_13400, BTF1_14045, fabG, BTF1_26845.
8. 3-Hydroxypimeloyl-[acp] methyl ester => Enoylpimeloyl-[acp] methyl ester. 3-Hydroxypimeloyl-[acp] methyl ester <=> Enoylpimeloyl-[acp] methyl ester + H2O (R10121, EC 4.2.1.59). Catalysed by 3-hydroxyacyl-[acyl-carrier-protein] dehydratase: BTF1_12025, fabZ.
9. Enoylpimeloyl-[acp] methyl ester => Pimeloyl-[acyl-carrier protein] methyl ester. Enoylpimeloyl-[acp] methyl ester + NADPH + H+ <=> Pimeloyl-[acyl-carrier protein] methyl ester + NADP+ (R10122, EC 1.3.1.10). Catalysed by enoyl-[acyl-carrier protein] reductase I: BTF1_03830.
10. Pimeloyl-[acyl-carrier protein] methyl ester => Pimeloyl-[acyl-carrier protein]. Pimeloyl-[acyl-carrier protein] methyl ester + H2O <=> Pimeloyl-[acyl-carrier protein] + Methanol (R09725, EC 3.1.1.85). Catalysed by pimeloyl-[acyl-carrier protein] methyl ester esterase: BTF1_18905.

Reaction sequence 2:
1. GTP => 2,5-Diamino-6-(5-phospho-D-ribosylamino)pyrimidin-4(3H)-one. GTP + 4 H2O <=> Formate + 2,5-Diamino-6-(5-phospho-D-ribosylamino)pyrimidin-4(3H)-one + 2 Orthophosphate (R00425, EC 3.5.4.25). Catalysed by 3,4-dihydroxy 2-butanone 4-phosphate synthase / GTP cyclohydrolase II: BTF1_18880.
2. 2,5-Diamino-6-(5-phospho-D-ribosylamino)pyrimidin-4(3H)-one => 5-Amino-6-(5'-phosphoribosylamino)uracil. 2,5-Diamino-6-(5-phospho-D-ribosylamino)pyrimidin-4(3H)-one + H2O <=> 5-Amino-6-(5'-phosphoribosylamino)uracil + Ammonia (R03459, EC 3.5.4.26). Catalysed by diaminohydroxyphosphoribosylaminopyrimidine deaminase / 5-amino-6-(5-phosphoribosylamino)uracil reductase: BTF1_18870.
3. 5-Amino-6-(5'-phosphoribosylamino)uracil => 5-Amino-6-(5'-phospho-D-ribitylamino)uracil. 5-Amino-6-(5'-phospho-D-ribitylamino)uracil + NADP+ <=> 5-Amino-6-(5'-phosphoribosylamino)uracil + NADPH + H+ (R03458, EC 1.1.1.193). Catalysed by diaminohydroxyphosphoribosylaminopyrimidine deaminase / 5-amino-6-(5-phosphoribosylamino)uracil reductase: BTF1_18870.
4. 5-Amino-6-(5'-phospho-D-ribitylamino)uracil => 5-Amino-6-(1-D-ribitylamino)uracil. 5-Amino-6-(5'-phospho-D-ribitylamino)uracil + H2O <=> 5-Amino-6-(1-D-ribitylamino)uracil + Orthophosphate (R07280, EC 3.1.3.104). Catalysed by 5-amino-6-(5-phospho-D-ribitylamino)uracil phosphatase: BTF1_03575.
5. New starting compound: D-Ribulose 5-phosphate => L-3,4-Dihydroxybutan-2-one 4-phosphate. D-Ribulose 5-phosphate <=> L-3,4-Dihydroxybutan-2-one 4-phosphate + Formate (R07281, EC 4.1.99.12). Catalysed by 3,4-dihydroxy 2-butanone 4-phosphate synthase / GTP cyclohydrolase II: BTF1_18880.
6. 5-Amino-6-(1-D-ribitylamino)uracil + L-3,4-Dihydroxybutan-2-one 4-phosphate => 6,7-Dimethyl-8-(D-ribityl)lumazine. 5-Amino-6-(1-D-ribitylamino)uracil + L-3,4-Dihydroxybutan-2-one 4-phosphate <=> 6,7-Dimethyl-8-(D-ribityl)lumazine + 2 H2O + Orthophosphate (R04457, EC 2.5.1.78). Catalysed by 6,7-dimethyl-8-ribityllumazine synthase: ribH (BTF1_18885).
7. 6,7-Dimethyl-8-(D-ribityl)lumazine => Riboflavin. 2 6,7-Dimethyl-8-(D-ribityl)lumazine <=> Riboflavin + 5-Amino-6-(1-D-ribitylamino)uracil (R00066, EC 2.5.1.9). Catalysed by riboflavin synthase: BTF1_18875.
8. Riboflavin => FMN. ATP + Riboflavin <=> ADP + FMN (R00549, EC 2.7.1.26). Catalysed by riboflavin kinase / FMN adenylyltransferase: BTF1_17335.
9. FMN => FAD. ATP + FMN <=> Diphosphate + FAD (R00161, EC 2.7.7.2). Catalysed by riboflavin kinase / FMN adenylyltransferase: BTF1_17335.

Reaction sequence 3:
1. Chorismate <=> Isochorismate (R01717, EC 5.4.4.2). Catalysed by menaquinone-specific isochorismate synthase: BTF1_22910.
2. Isochorismate => 2-Succinyl-5-enolpyruvyl-6-hydroxy-3-cyclohexene-1-carboxylate. Isochorismate + 2-Oxoglutarate <=> 2-Succinyl-5-enolpyruvyl-6-hydroxy-3-cyclohexene-1-carboxylate + CO2 (R08165, EC 2.2.1.9). Catalysed by 2-succinyl-5-enolpyruvyl-6-hydroxy-3-cyclohexene-1-carboxylate synthase: BTF1_22905.
3. 2-Succinyl-5-enolpyruvyl-6-hydroxy-3-cyclohexene-1-carboxylate => (1R,6R)-6-Hydroxy-2-succinylcyclohexa-2,4-diene-1-carboxylate. 2-Succinyl-5-enolpyruvyl-6-hydroxy-3-cyclohexene-1-carboxylate <=> (1R,6R)-6-Hydroxy-2-succinylcyclohexa-2,4-diene-1-carboxylate + Pyruvate (R08166, EC 4.2.99.20). Catalysed by 2-succinyl-6-hydroxy-2,4-cyclohexadiene-1-carboxylate synthase: BTF1_22900.
4. (1R,6R)-6-Hydroxy-2-succinylcyclohexa-2,4-diene-1-carboxylate => 2-Succinylbenzoate. 2-Succinylbenzoate + H2O <=> (1R,6R)-6-Hydroxy-2-succinylcyclohexa-2,4-diene-1-carboxylate (R04031, EC 4.2.1.113). Catalysed by o-succinylbenzoate synthase: BTF1_22885.
5. 2-Succinylbenzoate => 2-Succinylbenzoyl-CoA. ATP + 2-Succinylbenzoate + CoA <=> AMP + Diphosphate + 2-Succinylbenzoyl-CoA (R04030, EC 6.2.1.26). Catalysed by o-succinylbenzoate---CoA ligase: BTF1_22890.
6. 2-Succinylbenzoyl-CoA => 1,4-Dihydroxy-2-naphthoyl-CoA. 2-Succinylbenzoyl-CoA <=> 1,4-Dihydroxy-2-naphthoyl-CoA + H2O (R07263, EC 4.1.3.36). Catalysed by naphthoate synthase: BTF1_22895.
7. 1,4-Dihydroxy-2-naphthoyl-CoA => 1,4-Dihydroxy-2-naphthoate. 1,4-Dihydroxy-2-naphthoyl-CoA + H2O <=> 1,4-Dihydroxy-2-naphthoate + CoA (R07262, EC 3.1.2.28). Catalysed by 1,4-dihydroxy-2-naphthoyl-CoA hydrolase: BTF1_23105.
8. 1,4-Dihydroxy-2-naphthoate + all-trans-Polyprenyl diphosphate => Demethylmenaquinol. all-trans-Polyprenyl diphosphate + 1,4-Dihydroxy-2-naphthoate <=> Demethylmenaquinol + Diphosphate + CO2 (R10757, EC 2.5.1.74). Catalysed by 1,4-dihydroxy-2-naphthoate polyprenyltransferase: BTF1_13270, BTF1_22915.
9. Demethylmenaquinol => Menaquinol. Demethylmenaquinol + S-Adenosyl-L-methionine <=> Menaquinol + S-Adenosyl-L-homocysteine (R09736, EC 2.1.1.163). Catalysed by demethylmenaquinone methyltransferase / 2-methoxy-6-polyprenyl-1,4-benzoquinol methylase: ubiE (BTF1_05270).

Reaction sequence 4:
1. L-Glutamyl-tRNA(Glu) => (S)-4-Amino-5-oxopentanoate. L-Glutamyl-tRNA(Glu) + NADPH + H+ <=> (S)-4-Amino-5-oxopentanoate + tRNA(Glu) + NADP+ (R04109, EC 1.2.1.70). Catalysed by glutamyl-tRNA reductase: hemA (BTF1_20935).
2. (S)-4-Amino-5-oxopentanoate => 5-Aminolevulinate. 5-Aminolevulinate <=> (S)-4-Amino-5-oxopentanoate (R02272, EC 5.4.3.8). Catalysed by glutamate-1-semialdehyde 2,1-aminomutase: BTF1_00365, BTF1_20910.
3. 5-Aminolevulinate => Porphobilinogen. 2 5-Aminolevulinate <=> Porphobilinogen + 2 H2O (R00036, EC 4.2.1.24). Catalysed by porphobilinogen synthase: BTF1_20915.
4. Porphobilinogen => Hydroxymethylbilane. 4 Porphobilinogen + H2O <=> Hydroxymethylbilane + 4 Ammonia (R00084, EC 2.5.1.61). Catalysed by hydroxymethylbilane synthase: hemC (BTF1_20925).
5. Hydroxymethylbilane => Uroporphyrinogen III. Hydroxymethylbilane <=> Uroporphyrinogen III + H2O (R03165, EC 4.2.1.75). Catalysed by uroporphyrinogen-III synthase: hemD (BTF1_20920); uroporphyrinogen III methyltransferase / synthase: BTF1_08165.
6. Uroporphyrinogen III => Coproporphyrinogen III. Uroporphyrinogen III <=> Coproporphyrinogen III + 4 CO2 (R03197, EC 4.1.1.37). Catalysed by uroporphyrinogen decarboxylase: hemE (BTF1_03100).
7. Coproporphyrinogen III => Coproporphyrin III. Coproporphyrinogen III + 3 Oxygen <=> Coproporphyrin III + 3 Hydrogen peroxide (R04178, EC 1.3.3.15). Catalysed by protoporphyrinogen/coproporphyrinogen III oxidase: BTF1_03110, BTF1_09240.
8. Coproporphyrin III => Fe-coproporphyrin III. Fe-coproporphyrin III + 2 H+ <=> Coproporphyrin III + Fe2+ (R11329, EC 4.99.1.9). Catalysed by protoporphyrin/coproporphyrin ferrochelatase: BTF1_03105, BTF1_03465.
9. Fe-coproporphyrin III => Heme. Fe-coproporphyrin III + 2 Hydrogen peroxide <=> Heme + 2 CO2 + 4 H2O (R11522, EC 1.3.98.5). Catalysed by hydrogen peroxide-dependent heme synthase: BTF1_25425.

Reaction sequence 5 (genes listed for only part of it):
1. GTP => Formamidopyrimidine nucleoside triphosphate. GTP + H2O <=> Formamidopyrimidine nucleoside triphosphate (R00428, EC 3.5.4.16). Catalysed by GTP cyclohydrolase IA: folE (BTF1_05260).
2. Formamidopyrimidine nucleoside triphosphate => 2,5-Diaminopyrimidine nucleoside triphosphate. Formamidopyrimidine nucleoside triphosphate + H2O <=> 2,5-Diaminopyrimidine nucleoside triphosphate + Formate (R05046, EC 3.5.4.16). Catalysed by GTP cyclohydrolase IA: folE.
3. 2,5-Diaminopyrimidine nucleoside triphosphate <=> 2,5-Diamino-6-(5'-triphosphoryl-3',4'-trihydroxy-2'-oxopentyl)-amino-4-oxopyrimidine (R05048, EC 3.5.4.16). Catalysed by GTP cyclohydrolase IA: folE.
4. 2,5-Diamino-6-(5'-triphosphoryl-3',4'-trihydroxy-2'-oxopentyl)-amino-4-oxopyrimidine => 7,8-Dihydroneopterin 3'-triphosphate. 7,8-Dihydroneopterin 3'-triphosphate + H2O <=> 2,5-Diamino-6-(5'-triphosphoryl-3',4'-trihydroxy-2'-oxopentyl)-amino-4-oxopyrimidine (R04639, EC 3.5.4.16). Catalysed by GTP cyclohydrolase IA: folE.
5. 7,8-Dihydroneopterin 3'-triphosphate => Dihydroneopterin phosphate. 7,8-Dihydroneopterin 3'-triphosphate + H2O <=> Dihydroneopterin phosphate + Diphosphate (R04638, EC 3.6.1.67). Catalysed by dihydroneopterin triphosphate diphosphatase: BTF1_11090.
6. Dihydroneopterin phosphate => 7,8-Dihydroneopterin. Reaction R04621. No gene is listed for this step.
Alternative to steps 5-6: 7,8-Dihydroneopterin 3'-triphosphate => 7,8-Dihydroneopterin. 7,8-Dihydroneopterin 3'-triphosphate + 3 H2O <=> 7,8-Dihydroneopterin + 3 Orthophosphate (R04620, EC 3.1.3.1). Catalysed by alkaline phosphatase: BTF1_12460, BTF1_20340.
7. 7,8-Dihydroneopterin => 6-(Hydroxymethyl)-7,8-dihydropterin. 7,8-Dihydroneopterin <=> Glycolaldehyde + 6-(Hydroxymethyl)-7,8-dihydropterin (R03504, EC 4.1.2.25). Catalysed by 7,8-dihydroneopterin aldolase/epimerase/oxygenase: BTF1_26390.
8. 6-(Hydroxymethyl)-7,8-dihydropterin => 6-Hydroxymethyl-7,8-dihydropterin diphosphate. ATP + 6-(Hydroxymethyl)-7,8-dihydropterin <=> AMP + 6-Hydroxymethyl-7,8-dihydropterin diphosphate (R03503, EC 2.7.6.3). Catalysed by 2-amino-4-hydroxy-6-hydroxymethyldihydropteridine diphosphokinase: BTF1_26395.
9. From the product of step 7: 6-(Hydroxymethyl)-7,8-dihydropterin => Dihydropteroate. 6-(Hydroxymethyl)-7,8-dihydropterin + 4-Aminobenzoate <=> Dihydropteroate + H2O (R03066, EC 2.5.1.15). Catalysed by dihydropteroate synthase: BTF1_26385.
10. From the product of step 8: 6-Hydroxymethyl-7,8-dihydropterin diphosphate => Dihydropteroate. 6-Hydroxymethyl-7,8-dihydropterin diphosphate + 4-Aminobenzoate <=> Diphosphate + Dihydropteroate (R03067, EC 2.5.1.15). Catalysed by dihydropteroate synthase: BTF1_26385.
11. Dihydropteroate => Dihydrofolate. ATP + Dihydropteroate + L-Glutamate <=> ADP + Orthophosphate + Dihydrofolate (R02237, EC 6.3.2.12, 6.3.2.17). Catalysed by dihydrofolate synthase / folylpolyglutamate synthase: BTF1_20890.
12. Dihydrofolate <=> Tetrahydrofolate. Tetrahydrofolate + NAD+ <=> Dihydrofolate + NADH + H+ (R00936, EC 1.5.1.3). Catalysed by dihydrofolate reductase: BTF1_08470, BTF1_31297. Alternatively: Tetrahydrofolate + NADP+ <=> Dihydrofolate + NADPH + H+ (R00939, EC 1.5.1.3). Catalysed by dihydrofolate reductase: BTF1_08470, BTF1_31297.

Reaction sequence 6:
1. L-Glutamyl-tRNA(Glu) => (S)-4-Amino-5-oxopentanoate. Reaction R04109 (hemA), as in step 1 of reaction sequence 4.
2. (S)-4-Amino-5-oxopentanoate => 5-Aminolevulinate. Reaction R02272 (BTF1_00365, BTF1_20910), as in step 2 of reaction sequence 4.
3. 5-Aminolevulinate => Porphobilinogen. Reaction R00036 (BTF1_20915), as in step 3 of reaction sequence 4.
4. Porphobilinogen => Hydroxymethylbilane. Reaction R00084 (hemC), as in step 4 of reaction sequence 4.
5. Hydroxymethylbilane => Uroporphyrinogen III. Reaction R03165 (hemD, BTF1_08165), as in step 5 of reaction sequence 4.
6. Uroporphyrinogen III => Precorrin 2. 2 S-Adenosyl-L-methionine + Uroporphyrinogen III <=> 2 S-Adenosyl-L-homocysteine + Precorrin 2 (R03194, EC 2.1.1.107). Catalysed by uroporphyrin-III C-methyltransferase: BTF1_04835; uroporphyrinogen III methyltransferase / synthase: BTF1_08165.
7. Precorrin 2 => Sirohydrochlorin. Precorrin 2 + NAD+ <=> Sirohydrochlorin + NADH + H+ (R03947, EC 1.3.1.76). Catalysed by precorrin-2 dehydrogenase: BTF1_04845, BTF1_08155.
8. Sirohydrochlorin => Siroheme. Siroheme + 2 H+ <=> Fe2+ + Sirohydrochlorin (R02864, EC 4.99.1.4). Catalysed by sirohydrochlorin ferrochelatase: BTF1_04840.

Reaction sequence 7:
1. UMP <=> UDP. ATP + UMP <=> ADP + UDP (R00158, EC 2.7.4.22). Catalysed by uridylate kinase: pyrH (BTF1_06440), pyrH (BTF1_17415).
2. UDP <=> UTP. ATP + UDP <=> ADP + UTP (R00156, EC 2.7.4.6). Catalysed by nucleoside-diphosphate kinase: ndk (BTF1_05280).
3. UTP => CTP. ATP + UTP + Ammonia <=> ADP + Orthophosphate + CTP (R00571, EC 6.3.4.2). Catalysed by CTP synthase: pyrG (BTF1_25095). Alternatively: ATP + UTP + L-Glutamine + H2O <=> ADP + Orthophosphate + CTP + L-Glutamate (R00573, EC 6.3.4.2). Catalysed by CTP synthase: pyrG.
4. CTP <=> CDP. ATP + CDP <=> ADP + CTP (R00570, EC 2.7.4.6). Catalysed by nucleoside-diphosphate kinase: ndk.

Reaction sequence 8:
1. L-Aspartate => Iminoaspartate. L-Aspartate + Oxygen <=> Iminoaspartate + Hydrogen peroxide (R00481, EC 1.4.3.16). Catalysed by L-aspartate oxidase: BTF1_20755.
2. Iminoaspartate => Quinolinate. Quinolinate + 2 H2O + Orthophosphate <=> Iminoaspartate + Glycerone phosphate (R04292, EC 2.5.1.72). Catalysed by quinolinate synthase: BTF1_20745.
3. Quinolinate => Nicotinate D-ribonucleotide. Nicotinate D-ribonucleotide + Diphosphate + CO2 <=> Quinolinate + 5-Phospho-alpha-D-ribose 1-diphosphate (R03348, EC 2.4.2.19). Catalysed by nicotinate-nucleotide pyrophosphorylase (carboxylating): BTF1_20750.
4. Nicotinate D-ribonucleotide => Deamino-NAD+. ATP + Nicotinate D-ribonucleotide <=> Diphosphate + Deamino-NAD+ (R03005, EC 2.7.7.18). Catalysed by nicotinate-nucleotide adenylyltransferase: nadD (BTF1_20275).
5. Deamino-NAD+ => NAD+. ATP + Deamino-NAD+ + Ammonia <=> AMP + Diphosphate + NAD+ (R00189, EC 6.3.1.5). Catalysed by NAD+ synthase: nadE (BTF1_07365).

Reaction sequence 9:
1. L-Valine <=> 3-Methyl-2-oxobutanoic acid. L-Valine + 2-Oxoglutarate <=> 3-Methyl-2-oxobutanoic acid + L-Glutamate (R01214, EC 2.6.1.42). Catalysed by branched-chain amino acid aminotransferase: BTF1_04685, BTF1_06635.
2. 3-Methyl-2-oxobutanoic acid => 2-Dehydropantoate. 5,10-Methylenetetrahydrofolate + 3-Methyl-2-oxobutanoic acid + H2O <=> Tetrahydrofolate + 2-Dehydropantoate (R01226, EC 2.1.2.11). Catalysed by 3-methyl-2-oxobutanoate hydroxymethyltransferase: panB (BTF1_05400).
3. 2-Dehydropantoate => (R)-Pantoate. (R)-Pantoate + NADP+ <=> 2-Dehydropantoate + NADPH + H+ (R02472, EC 1.1.1.169). Catalysed by 2-dehydropantoate 2-reductase: BTF1_06765, BTF1_17900.
4. New starting compound: L-Aspartate => beta-Alanine. L-Aspartate <=> beta-Alanine + CO2 (R00489, EC 4.1.1.11). Catalysed by aspartate 1-decarboxylase: BTF1_05410.
5. (R)-Pantoate + beta-Alanine => Pantothenate. ATP + (R)-Pantoate + beta-Alanine <=> AMP + Diphosphate + Pantothenate (R02473, EC 6.3.2.1). Catalysed by pantoate--beta-alanine ligase: panC (BTF1_05405).

Reaction sequence 10:
1. Pantothenate => D-4'-Phosphopantothenate. ATP + Pantothenate <=> ADP + D-4'-Phosphopantothenate (R03018, EC 2.7.1.33). Catalysed by type III pantothenate kinase: BTF1_26355; type II pantothenate kinase: BTF1_12030.
2. D-4'-Phosphopantothenate => (R)-4'-Phosphopantothenoyl-L-cysteine. CTP + D-4'-Phosphopantothenate + L-Cysteine <=> CMP + Diphosphate + (R)-4'-Phosphopantothenoyl-L-cysteine (R04231, EC 6.3.2.5). Catalysed by phosphopantothenoylcysteine decarboxylase / phosphopantothenate---cysteine ligase: BTF1_17640.
3. (R)-4'-Phosphopantothenoyl-L-cysteine => Pantetheine 4'-phosphate. (R)-4'-Phosphopantothenoyl-L-cysteine <=> Pantetheine 4'-phosphate + CO2 (R03269, EC 4.1.1.36). Catalysed by phosphopantothenoylcysteine decarboxylase / phosphopantothenate---cysteine ligase: BTF1_17640.
4. Pantetheine 4'-phosphate => Dephospho-CoA. ATP + Pantetheine 4'-phosphate <=> Diphosphate + Dephospho-CoA (R03035, EC 2.7.7.3). Catalysed by pantetheine-phosphate adenylyltransferase: coaD (BTF1_17945).
5. Dephospho-CoA => CoA. ATP + Dephospho-CoA <=> ADP + CoA (R00130, EC 2.7.1.24). Catalysed by dephospho-CoA kinase: coaE (BTF1_21460).

Reaction sequence 11:
1. Pimeloyl-[acyl-carrier protein] => 8-Amino-7-oxononanoate. Pimeloyl-[acyl-carrier protein] + L-Alanine <=> 8-Amino-7-oxononanoate + Acyl-carrier protein + CO2 (R10124, EC 2.3.1.47). Catalysed by 8-amino-7-oxononanoate synthase: BTF1_18910.
2. New starting compound: Pimeloyl-CoA => 8-Amino-7-oxononanoate. Pimeloyl-CoA + L-Alanine <=> 8-Amino-7-oxononanoate + CoA + CO2 (R03210, EC 2.3.1.47). Catalysed by 8-amino-7-oxononanoate synthase: BTF1_18910.
3. 8-Amino-7-oxononanoate => 7,8-Diaminononanoate. S-Adenosyl-L-methionine + 8-Amino-7-oxononanoate <=> S-Adenosyl-4-methylthio-2-oxobutanoate + 7,8-Diaminononanoate (R03231, EC 2.6.1.62). Catalysed by adenosylmethionine---8-amino-7-oxononanoate aminotransferase: BTF1_18920.
4. 7,8-Diaminononanoate => Dethiobiotin. ATP + 7,8-Diaminononanoate + CO2 <=> ADP + Orthophosphate + Dethiobiotin (R03182, EC 6.3.3.3). Catalysed by dethiobiotin synthetase: bioD (BTF1_18915).
5. Dethiobiotin => Biotin. Dethiobiotin + Sulfur donor + 2 S-Adenosyl-L-methionine + 2 e- + 2 H+ <=> Biotin + 2 L-Methionine + 2 5'-Deoxyadenosine (R01078, EC 2.8.1.6). Catalysed by biotin synthase: BTF1_18895.

Reaction sequence 12:
1. GTP => (8S)-3',8-Cyclo-7,8-dihydroguanosine 5'-triphosphate. GTP + S-Adenosyl-L-methionine + Reduced acceptor <=> (8S)-3',8-Cyclo-7,8-dihydroguanosine 5'-triphosphate + 5'-Deoxyadenosine + L-Methionine + Acceptor (R09394, EC 4.1.99.22). Catalysed by GTP 3',8-cyclase: BTF1_08110, BTF1_15600, BTF1_22185.
2. (8S)-3',8-Cyclo-7,8-dihydroguanosine 5'-triphosphate => Precursor Z. (8S)-3',8-Cyclo-7,8-dihydroguanosine 5'-triphosphate + H2O <=> Precursor Z + Diphosphate (R11372, EC 4.6.1.17). Catalysed by cyclic pyranopterin monophosphate synthase: moaC (BTF1_22175).

The pathway described above: Biosynthesis of cofactors - Bacillus thuringiensis HD-789
KEGG pathway btn01240
Class: Pathway map
